AGORA2 Mycoplasma pneumoniae PI 1428: NAD metabolism
Organism: Mycoplasma pneumoniae PI 1428
11 reactions and 10 genes.
Reactions are grouped by the subsystem they have in other AGORA2 strains.

- ATP + Nicotinamide adenine dinucleotide -> ADP + proton + Nicotinamide adenine dinucleotide phosphate in the cytoplasm. NAD Kinase (EC 2.7.1.23), encoded by C897_RS01495.
- dTTP + Nicotinamide adenine dinucleotide -> dTDP + proton + Nicotinamide adenine dinucleotide phosphate in the cytoplasm. NAD kinase (dTTP) (EC 2.7.1.23), encoded by C897_RS01495.
- ATP + Deamino-NAD+ + Ammonium -> AMP + proton + Nicotinamide adenine dinucleotide + Diphosphate in the cytoplasm. NAD synthase (nh3) (EC 6.3.1.5, 6.3.5.1), encoded by 1236904.3.263.peg.
- proton + Nicotinate + 5-Phospho-alpha-D-ribose 1-diphosphate -> Nicotinate D-ribonucleotide + Diphosphate in the cytoplasm. NAPRTase (EC 2.4.2.11), encoded by EXC43_RS03660 [WP_010874404.1].
- ATP + proton + Nicotinate D-ribonucleotide -> Deamino-NAD+ + Diphosphate in the cytoplasm. Nicotinate-Nucleotide Adenylyltransferase (EC 2.7.7.1, 2.7.7.18), encoded by 1236904.3.310_4.peg.
- 5,6-Dimethylbenzimidazole + Nicotinate D-ribonucleotide -> N1-(5-Phospho-alpha-D-ribosyl)-5,6-dimethylbenzimidazole + proton + Nicotinate in the cytoplasm. Nicotinate-nucleotide dimethylbenzimidazole phosphoribosyltransferase (EC 2.4.2.21), no gene assigned.
- proton + Nicotinate + alpha-D-Ribose 1-phosphate <-> Nicotinate D-ribonucleoside + hydrogenphosphate in the cytoplasm. nucleotide phosphatase (EC 2.4.2.1), encoded by C897_RS00350 or WP_017532941.1.
- ATP + proton + NMN -> Nicotinamide adenine dinucleotide + Diphosphate in the cytoplasm. nicotinamide-nucleotide adenylyltransferase (EC 2.7.7.1, 2.7.7.18), encoded by C897_RS01915 or EXC43_RS02040 [WP_014574948.1].
- ADP + proton + NMN -> ATP + N-Ribosylnicotinamide in the cytoplasm. NMN phosphatase (EC 3.1.3.2), encoded by C897_RS00940.
- hydrogenphosphate + N-Ribosylnicotinamide <-> proton + Nicotinamide + alpha-D-Ribose 1-phosphate in the cytoplasm. Purine-Nucleoside Phosphorylase (EC 2.4.2.-, 2.4.2.1), encoded by C897_RS00350 or WP_017532941.1.
- proton + Nicotinamide + 5-Phospho-alpha-D-ribose 1-diphosphate -> NMN + Diphosphate in the cytoplasm. Nicotinamide Ribotide (NMN) Synthetase (EC 2.4.2.12), encoded by C897_RS00255.

Genes: C897_RS01495, 1236904.3.263.peg, EXC43_RS03660, C897_RS01915, EXC43_RS02040, C897_RS00940, C897_RS00255, 1236904.3.310_4.peg, C897_RS00350, WP_017532941.1